De Novo Triacylglycerol Biosynthesis TG(20:4(5Z,8Z,11Z,14Z)/24:1(15Z)/20:5(5Z,8Z,11Z,14Z,17Z)) (PW139648)

Organism: Mus musculus
Category: Metabolic
Propagated by homology from PW025734

Summary:
A triglyceride (TG, triacylglycerol, TAG, or triacylglyceride) is an ester derived from glycerol and three fatty acids. Triglycerides are the main constituents of body fat in humans and other animals, as well as vegetable fat. They are also present in the blood to enable the bidirectional transference of adipose fat and blood glucose from the liver, and are a major component of human skin oils. (Wikipedia) De novo biosynthesis of triglycerides is also known as the phosphatidic acid pathway, and it is mainly associated with the liver and adipose tissue. All membrane-localized enzymes are coloured dark green in the image. First, dihydroxyacetone phosphate (or glycerone phosphate) from glycolysis is used by the cytosolic enzyme glycerol-3-phosphate dehydrogenase [NAD(+)] to synthesize sn-glycerol 3-phosphate. Second, the mitochondrial outer membrane enzyme glycerol-3-phosphate acyltransferase esterifies an acyl-group to the sn-1 position of sn-glycerol 3-phosphate to form 1-acyl-sn-glycerol 3-phosphate (lysophosphatidic acid or LPA). The next three steps are localized to the endoplasmic reticulum membrane. The enzyme 1-acyl-sn-glycerol-3-phosphate acyltransferase converts LPA into phosphatidic acid (1,2-diacyl-sn-glycerol 3-phosphate) by esterifying an acyl-group to the sn-2 position of the glycerol backbone. Next, magnesium-dependent phosphatidate phosphatase catalyzes the conversion of phosphatidic acid into diacylglycerol. Last, the enzyme diacylglycerol O-acyltransferase synthesizes triacylglycerol from diacylglycerol and a fatty acyl-CoA.

Reactions among these elements:
1. Dihydroxyacetone phosphate + NADH => Glycerol 3-phosphate + NAD; catalyst: Glycerol-3-phosphate dehydrogenase [NAD(+)], cytoplasmic (Gpd1)
2. Arachidonyl-CoA + Glycerol 3-phosphate => Coenzyme A + LysoPA(20:4(5Z,8Z,11Z,14Z)/0:0); catalyst: Glycerol-3-phosphate acyltransferase (Gpam)
3. LysoPA(20:4(5Z,8Z,11Z,14Z)/0:0) + Nervonoyl-CoA => Coenzyme A + PA(20:4(5Z,8Z,11Z,14Z)/24:1(15Z)); catalyst: 1-Acyl-sn-glycerol-3-phosphate acyltransferase (Agpat2)
4. PA(20:4(5Z,8Z,11Z,14Z)/24:1(15Z)) + Water => DG(20:4(5Z,8Z,11Z,14Z)/24:1(15Z)/0:0) + Phosphate; catalyst: Phosphatidate phosphatase (Lpin1)
5. DG(20:4(5Z,8Z,11Z,14Z)/24:1(15Z)/0:0) + Eicosapentaenoyl-CoA => TG(20:4(5Z,8Z,11Z,14Z)/24:1(15Z)/20:5(5Z,8Z,11Z,14Z,17Z)) + Coenzyme A; catalyst: Diacylglycerol O-acyltransferase

Proteins:
Glycerol-3-phosphate dehydrogenase [NAD(+)], cytoplasmic (Gpd1, P13707); Glycerol-3-phosphate dehydrogenase [NAD(+)], cytoplasmic (Gpd1, Q5DTS5); Glycerol-3-phosphate acyltransferase; 1-acyl-sn-glycerol-3-phosphate acyltransferase

Genes in the diagram:
Gpam, Agpat1, Lpin1, Dgat1

Metabolites:
Arachidonyl-CoA; Coenzyme A; DG(20:4(5Z,8Z,11Z,14Z)/24:1(15Z)/0:0); Dihydroxyacetone phosphate; Eicosapentaenoyl-CoA; Glycerol 3-phosphate; Hydrogen Ion; LysoPA(20:4(5Z,8Z,11Z,14Z)/0:0); NAD; NADH; Nervonoyl-CoA; PA(20:4(5Z,8Z,11Z,14Z)/24:1(15Z)); Phosphate; TG(20:4(5Z,8Z,11Z,14Z)/24:1(15Z)/20:5(5Z,8Z,11Z,14Z,17Z)); Water